One subsystem of 699034.5 (emmamglass/PATHGENN), a genome-scale metabolic model of Clostridioides difficile BI1: 4 reactions and 4 genes.
The model file names no subsystems; reactions are grouped by the subsystem or pathway that their identifiers have in BiGG, VMH, KEGG or MetaCyc, so a group may be only a fragment of its pathway.
The model names genes by KEGG entries, such as cdc:CD196_2519. These are probably homologs, not this organism's own genes.

- Butyryl-CoA + Acetoacetate <=> Acetoacetyl-CoA + Butyrate in the cytosol. Butanoyl-CoA:acetoacetate CoA-transferase (EC 2.8.3.9), encoded by cdc:CD196_2519 or cdc:CD196_2518.
- 2,5-Diaminohexanoate + H2O + NAD <=> 2-Amino-5-oxohexanoate + NADH + NH3 + H+ in the cytosol. 2,5-Diaminohexanoate:NAD+ oxidoreductase (deaminating) (EC 1.4.1.12), encoded by cdc:CD196_0399.
- H2O + NADP + 2,5-Diaminohexanoate <=> NADPH + NH3 + H+ + 2-Amino-5-oxohexanoate in the cytosol. 2,5-Diaminohexanoate:NADP+ oxidoreductase (deaminating) (EC 1.4.1.12), encoded by cdc:CD196_0399.
- L-Lysine <=> L-beta-Lysine in the cytosol. L-Lysine 2,3-aminomutase (EC 5.4.3.2), encoded by tli:Tlie_1391.

Subsystem: Lysine degradation